Transport reactions in Homo sapiens (part 19 of 21)
Subsystem of blankName (saracardoso/Metabolic_Models), a genome-scale metabolic model of Homo sapiens. It holds 4034 reactions and 586 genes.

3582. MAR05035
   uridine [cytosol] -> uridine [extracellular]
   Genes: SLC29A1 or SLC29A2
   Evidence: PMID 12838422, 12006583, 14747464, 16595656, 17187757, 17279066, 7479738 Closed in the default model.

3583. MAR06351
   Na+ [extracellular] + uridine [extracellular] -> Na+ [cytosol] + uridine [cytosol]
   Genes: SLC28A2 or SLC28A1
   Evidence: PMID 12856181, 10772724 Closed in the default model.

3584. MAR07719
   uridine [cytosol] <-> uridine [mitochondria]
   Genes: SLC29A1

3585. MAR08862
   uridine [cytosol] <-> uridine [nucleus]

3586. MAR07718
   uridine [cytosol] <-> uridine [lysosome]
   Genes: SLC29A3

3587. Uridine Transport in via Proton Symport Reversible (MAR11418)
   H+ [extracellular] + uridine [extracellular] <-> H+ [cytosol] + uridine [cytosol]
   Genes: SLC28A3

3588. MAR06358
   2 Na+ [extracellular] + uridine [extracellular] -> 2 Na+ [cytosol] + uridine [cytosol]
   Genes: SLC28A3
   Evidence: PMID 12856181 Closed in the default model.

3589. MAR05039
   deoxyadenosine [extracellular] + Na+ [extracellular] -> deoxyadenosine [cytosol] + Na+ [cytosol]
   Genes: SLC28A1
   Evidence: PMID 12856181, 10772724 Closed in the default model.

3590. MAR06367
   deoxyadenosine [cytosol] -> deoxyadenosine [extracellular]
   Genes: SLC29A1 or SLC29A2
   Evidence: PMID 12838422, 12006583, 14747464, 16595656, 17187757, 17279066, 7479738 Closed in the default model.

3591. MAR06363
   deoxyadenosine [extracellular] + 2 Na+ [extracellular] -> deoxyadenosine [cytosol] + 2 Na+ [cytosol]
   Genes: SLC28A3
   Evidence: PMID 12856181 Closed in the default model.

3592. MAR05040
   deoxycytidine [extracellular] + Na+ [extracellular] -> deoxycytidine [cytosol] + Na+ [cytosol]
   Genes: SLC28A1
   Evidence: PMID 12856181, 10772724 Closed in the default model.

3593. MAR06368
   deoxycytidine [cytosol] -> deoxycytidine [extracellular]
   Genes: SLC29A1 or SLC29A2
   Evidence: PMID 12838422, 12006583, 14747464, 16595656, 17187757, 17279066, 7479738 Closed in the default model.

3594. MAR06364
   deoxycytidine [extracellular] + 2 Na+ [extracellular] -> deoxycytidine [cytosol] + 2 Na+ [cytosol]
   Genes: SLC28A3
   Evidence: PMID 12856181

3595. MAR08475
   deoxycytidine [cytosol] <-> deoxycytidine [mitochondria]
   Genes: SLC29A1 or SLC29A2
   Evidence: PMID 12838422, 12006583, 14747464, 16595656, 17187757, 17279066, 7479738

3596. MAR08476
   deoxycytidine [cytosol] <-> deoxycytidine [nucleus]
   Genes: SLC29A1 or SLC29A2
   Evidence: PMID 12838422, 12006583, 14747464, 16595656, 17187757, 17279066, 7479738

3597. MAR05041
   deoxyguanosine [extracellular] + Na+ [extracellular] -> deoxyguanosine [cytosol] + Na+ [cytosol]
   Genes: SLC28A2
   Evidence: PMID 12856181, 10772724 Closed in the default model.

3598. MAR06366
   deoxyguanosine [cytosol] -> deoxyguanosine [extracellular]
   Genes: SLC29A1 or SLC29A2
   Evidence: PMID 12838422, 12006583, 14747464, 16595656, 17187757, 17279066, 7479738 Closed in the default model.

3599. MAR06359
   deoxyguanosine [extracellular] + 2 Na+ [extracellular] -> deoxyguanosine [cytosol] + 2 Na+ [cytosol]
   Genes: SLC28A3
   Evidence: PMID 12856181 Closed in the default model.

3600. MAR04997
   deoxyguanosine [cytosol] -> deoxyguanosine [mitochondria]
   Genes: SLC29A1 or SLC29A2
   Evidence: PMID 12006583, 16595656, 17187757, 3566277

3601. MAR05444
   ATP [cytosol] + H2O [cytosol] + S-glutathionyl-2-4-dinitrobenzene [cytosol] -> ADP [cytosol] + H+ [cytosol] + Pi [cytosol] + S-glutathionyl-2-4-dinitrobenzene [extracellular]
   Genes: ABCC5

3602. MAR05445
   ATP [cytosol] + H2O [cytosol] + S-glutathionyl-ethacrynic acid [cytosol] -> ADP [cytosol] + H+ [cytosol] + Pi [cytosol] + S-glutathionyl-ethacrynic acid [extracellular]
   Genes: ABCC5

3603. MAR05987
   Fe2+ [extracellular] + H+ [extracellular] -> Fe2+ [cytosol] + H+ [cytosol]
   Genes: SLC11A1 or SLC11A2 or SLC40A1
   Evidence: PMID 14530970

3604. MAR09197
   Fe2+ [cytosol] -> Fe2+ [extracellular]
   Genes: SLC40A1

3605. MAR05420
   Fe2+ [cytosol] -> Fe2+ [mitochondria]
   Genes: SLC25A37 or SLC25A28

3606. Transport of Iron (Fe2+), Mitochondrial (MAR01046)
   Fe2+ [cytosol] + H+ [inner mitochondria] -> Fe2+ [mitochondria] + H+ [mitochondria]
   Evidence: PMID 10383398, 12755454 Closed in the default model.

3607. MAR05989
   H+ [extracellular] + zinc [extracellular] -> H+ [cytosol] + zinc [cytosol]
   Genes: SLC7A6 or SLC39A14 or SLC11A2 or SLC39A8 or SLC39A5 or SLC39A6 or SLC39A3 or SLC39A1 or SLC39A4 or SLC39A2 or SLC39A10
   Evidence: PMID 14530970

3608. MAR06370
   zinc [cytosol] -> zinc [extracellular]
   Genes: SLC30A1
   Evidence: PMID 12748859

3609. MAR06059
   H+ [extracellular] + thiamin [extracellular] -> H+ [cytosol] + thiamin [cytosol]
   Genes: SLC19A2 or SLC19A3
   Evidence: PMID 14770311 Closed in the default model.

3610. Transport of Thiamine (MAR07592)
   ATP [cytosol] + H2O [cytosol] + thiamin [cytosol] -> ADP [cytosol] + H+ [cytosol] + Pi [cytosol] + thiamin [extracellular]
   Evidence: PMID 10964259, 8254515 Closed in the default model.

3611. Thiamine Transprot (Passive - Red Blood Cell) (MAR11320)
   thiamin [extracellular] -> thiamin [cytosol]
   Evidence: PMID 21749716 Closed in the default model.

3612. Thiamine Transport in via Proton Antiport (MAR11433)
   H+ [cytosol] + thiamin [extracellular] <-> H+ [extracellular] + thiamin [cytosol]
   Genes: SLC19A2 or SLC19A3

3613. MAR06109
   bilirubin [extracellular] + HCO3- [cytosol] + S-glutathionyl-2-4-dinitrobenzene [cytosol] -> bilirubin [cytosol] + HCO3- [extracellular] + S-glutathionyl-2-4-dinitrobenzene [extracellular]
   Genes: SLCO1A2 and SLCO1B3
   Evidence: PMID 14579113, 11076396 Closed in the default model.

3614. MAR06110
   bilirubin [extracellular] + HCO3- [cytosol] + S-glutathionyl-ethacrynic acid [cytosol] -> bilirubin [cytosol] + HCO3- [extracellular] + S-glutathionyl-ethacrynic acid [extracellular]
   Genes: SLCO1A2 and SLCO1B3
   Evidence: PMID 14579113, 11076396 Closed in the default model.

3615. MAR06185
   HCO3- [cytosol] + prostaglandin D2 [extracellular] + S-glutathionyl-2-4-dinitrobenzene [cytosol] -> HCO3- [extracellular] + prostaglandin D2 [cytosol] + S-glutathionyl-2-4-dinitrobenzene [extracellular]
   Genes: SLCO1B1
   Evidence: PMID 14579113, 11076396 Closed in the default model.

3616. MAR06186
   HCO3- [cytosol] + prostaglandin D2 [extracellular] + S-glutathionyl-ethacrynic acid [cytosol] -> HCO3- [extracellular] + prostaglandin D2 [cytosol] + S-glutathionyl-ethacrynic acid [extracellular]
   Genes: SLCO1B1
   Evidence: PMID 14579113, 11076396 Closed in the default model.

3617. MAR06200
   HCO3- [cytosol] + prostaglandin F2alpha [extracellular] + S-glutathionyl-2-4-dinitrobenzene [cytosol] -> HCO3- [extracellular] + prostaglandin F2alpha [cytosol] + S-glutathionyl-2-4-dinitrobenzene [extracellular]
   Genes: SLCO1B1
   Evidence: PMID 14579113, 11076396 Closed in the default model.

3618. MAR06201
   HCO3- [cytosol] + prostaglandin F2alpha [extracellular] + S-glutathionyl-ethacrynic acid [cytosol] -> HCO3- [extracellular] + prostaglandin F2alpha [cytosol] + S-glutathionyl-ethacrynic acid [extracellular]
   Genes: SLCO1B1
   Evidence: PMID 14579113, 11076396 Closed in the default model.

3619. MAR06354
   deoxyinosine [extracellular] + Na+ [extracellular] -> deoxyinosine [cytosol] + Na+ [cytosol]
   Genes: SLC28A2 or SLC28A3
   Evidence: PMID 12856181, 10772724 Closed in the default model.

3620. MAR06369
   deoxyinosine [cytosol] -> deoxyinosine [extracellular]
   Genes: SLC29A1 or SLC29A2
   Evidence: PMID 12838422, 12006583, 14747464, 16595656, 17187757, 17279066, 7479738 Closed in the default model.

3621. MAR06365
   deoxyinosine [extracellular] + 2 Na+ [extracellular] -> deoxyinosine [cytosol] + 2 Na+ [cytosol]
   Genes: SLC28A3
   Evidence: PMID 12856181

3622. MAR06991
   nitrite [cytosol] <-> nitrite [extracellular]

3623. Nitrite Dioxide Transport, Assumed Diffusion (MAR12088)
   H+ [extracellular] + nitrite [extracellular] -> H+ [cytosol] + nitrite [cytosol] Closed in the default model.

3624. MAR07629, EC 3.6.3.8
   ATP [cytosol] + 2 Ca2+ [cytosol] + H2O [cytosol] -> ADP [cytosol] + 2 Ca2+ [extracellular] + H+ [cytosol] + Pi [cytosol]
   Genes: ATP2C1 or ATP2B4 or ATP2C2 or ATP2B3 or ATP2B1 or ATP2A3 or ATP2B2 or ATP2A2 or ATP2A1 Closed in the default model.

3625. Na+/Ca2+-NH4+ Antiport (MAR01529)
   Ca2+ [extracellular] + 4 Na+ [cytosol] + NH4+ [extracellular] <-> Ca2+ [cytosol] + 4 Na+ [extracellular] + NH4+ [cytosol]
   Genes: SLC24A1 or SLC24A2
   Evidence: PMID 10484410, 10662833, 11294880, 12379639, 14770312, 9478004

3626. MAR07630
   Ca2+ [cytosol] + 3 Na+ [extracellular] -> Ca2+ [extracellular] + 3 Na+ [cytosol]
   Genes: SLC8A3 or SLC8A2 or SLC8A1 Closed in the default model.

3627. Calcium (Ca+2) Transport via Diffusion (Extracellular to Cytosol) (MAR11311)
   Ca2+ [extracellular] -> Ca2+ [cytosol]
   Evidence: PMID 21749716 Closed in the default model.

3628. MAR07631
   Ca2+ [cytosol] + K+ [cytosol] + 4 Na+ [extracellular] -> Ca2+ [extracellular] + K+ [extracellular] + 4 Na+ [cytosol]
   Genes: SLC24A1 or SLC24A4 or SLC24A2 or SLC24A3 or SLC24A5 Closed in the default model.

3629. MAR07632
   Ca2+ [cytosol] + 4 Na+ [extracellular] + NH3 [cytosol] -> Ca2+ [extracellular] + 4 Na+ [cytosol] + NH3 [extracellular]
   Genes: SLC24A1 or SLC24A2 Closed in the default model.

3630. Ca ATPase (MAR00119), EC 3.6.3.6
   ATP [cytosol] + Ca2+ [cytosol] + H2O [cytosol] -> ADP [cytosol] + Ca2+ [extracellular] + H+ [extracellular] + Pi [cytosol]
   Genes: ATP2B4 or ATP2B3 or ATP2B1 or ATP2B2
   Evidence: PMID 7876199, 8396145

3631. Transport of Homocarnosine (MAR10371)
   Ca2+ [cytosol] + H+ [extracellular] + homocarnosine [cytosol] -> Ca2+ [extracellular] + H+ [cytosol] + homocarnosine [extracellular]
   Evidence: PMID 24514908 Closed in the default model.

3632. MAR07639
   D-aspartate [extracellular] + H+ [extracellular] + K+ [cytosol] + 3 Na+ [extracellular] -> D-aspartate [cytosol] + H+ [cytosol] + K+ [extracellular] + 3 Na+ [cytosol]
   Genes: SLC1A3 or SLC1A6 or SLC1A1 or SLC1A2 or SLC1A7 Closed in the default model.

3633. MAR07640
   D-aspartate [cytosol] <-> D-aspartate [peroxisome]

3634. D-Aspartate Transport, Extracellular (MAR07809)
   D-aspartate [cytosol] <-> D-aspartate [extracellular]

3635. MAR07650
   ATP [cytosol] + estradiol-17beta 3-glucuronide [cytosol] + H2O [cytosol] -> ADP [cytosol] + estradiol-17beta 3-glucuronide [extracellular] + H+ [cytosol] + Pi [cytosol]
   Genes: ABCC4

3636. MAR07651
   estradiol-17beta 3-glucuronide [extracellular] + HCO3- [cytosol] -> estradiol-17beta 3-glucuronide [cytosol] + HCO3- [extracellular]
   Genes: SLCO1A2 or SLCO4A1 or SLCO1B3 or SLCO1B1 or SLCO1C1

3637. MAR07649
   estradiol-17beta 3-glucuronide [cytosol] <-> estradiol-17beta 3-glucuronide [endoplasmic reticulum]
   Genes: SLCO1A2 or SLCO4A1 or SLCO1B3 or SLCO1B1 or SLCO1C1

3638. 17Beta-Estradiol 3-Glucosiduronic Acid Transport by ABCa8 (MAR09879)
   ATP [cytosol] + estradiol-17beta 3-glucuronide [extracellular] + H2O [cytosol] -> ADP [cytosol] + estradiol-17beta 3-glucuronide [cytosol] + H+ [cytosol] + Pi [cytosol]
   Genes: ABCA8 Closed in the default model.

3639. MAR07666
   biotin [extracellular] + H+ [extracellular] -> biotin [cytosol] + H+ [cytosol]
   Genes: SLC16A1 Closed in the default model.

3640. MAR07665
   biotin [cytosol] <-> biotin [nucleus]

3641. Release of Biotin Across the Basolatral Membrane (MAR06870)
   biotin [cytosol] -> biotin [extracellular]
   Evidence: PMID 1953660, 21749321 Closed in the default model.

3642. MAR07667
   ATP [cytosol] + biotin [extracellular] + H2O [cytosol] + 2 Na+ [extracellular] -> ADP [cytosol] + biotin [cytosol] + H+ [cytosol] + 2 Na+ [cytosol] + Pi [cytosol]
   Genes: SLC5A6

3643. MAR09609
   biotin [extracellular] + 2 Na+ [extracellular] -> biotin [cytosol] + 2 Na+ [cytosol]
   Genes: SLC5A6

3644. Biotin Transport via Sodium Symport (MAR00094)
   ATP [cytosol] + biotin [extracellular] + H2O [cytosol] + Na+ [extracellular] -> ADP [cytosol] + biotin [cytosol] + H+ [cytosol] + Na+ [cytosol] + Pi [cytosol]
   Genes: SLC5A6
   Evidence: PMID 10329687, 10334869, 12646417, 15561972, 9516450

3645. Biotin Uptake (Antiport) (MAR00095)
   biotin [extracellular] + H+ [cytosol] -> biotin [cytosol] + H+ [extracellular]
   Genes: SLC19A3
   Evidence: PMID 14770311, 15623830 Closed in the default model.

3646. MAR08015
   vitamin D3 [cytosol] -> vitamin D3 [extracellular]

3647. MAR08076
   2 HCO3- [cytosol] + Na+ [cytosol] -> 2 HCO3- [extracellular] + Na+ [extracellular]
   Genes: SLC4A7 or SLC4A4 or SLC4A9 or SLC4A5 Closed in the default model.

3648. MAR08077
   3 HCO3- [cytosol] + Na+ [cytosol] -> 3 HCO3- [extracellular] + Na+ [extracellular]
   Genes: SLC4A7 or SLC4A4 or SLC4A9 or SLC4A5 Closed in the default model.

3649. MAR08364
   acetone [extracellular] + H+ [extracellular] -> acetone [cytosol] + H+ [cytosol]
   Genes: SLC16A7 or SLC16A3 or SLC16A1

3650. MAR08365
   acetone [cytosol] + H+ [inner mitochondria] -> acetone [mitochondria] + H+ [mitochondria]
   Genes: SLC16A1 Closed in the default model.

3651. Free Diffusion (MAR02222)
   acetone [mitochondria] -> acetone [extracellular]
   Evidence: PMID 4358819 Closed in the default model.

3652. MAR08635
   bilirubin [extracellular] + HCO3- [cytosol] -> bilirubin [cytosol] + HCO3- [extracellular]
   Genes: SLCO1B1 Closed in the default model.

3653. MAR08922
   2 ATP [cytosol] + 2 H2O [cytosol] + 3 L-metanephrine [cytosol] -> 2 ADP [cytosol] + 2 H+ [cytosol] + 3 L-metanephrine [extracellular] + 2 Pi [cytosol] Closed in the default model.

3654. Transport of Metanephrine (MAR10480)
   L-metanephrine [extracellular] <-> L-metanephrine [cytosol]
   Evidence: PMID 24870542

3655. Metanephrine Secretion via Secretory Vesicle (ATP Driven) (MAR01518), EC 1.1.1.37
   ATP [cytosol] + H2O [cytosol] + L-metanephrine [cytosol] -> ADP [cytosol] + H+ [cytosol] + L-metanephrine [extracellular] + Pi [cytosol] Closed in the default model.

3656. MAR08923
   ATP [cytosol] + H2O [cytosol] + phylloquinone [extracellular] -> ADP [cytosol] + H+ [cytosol] + phylloquinone [cytosol] + Pi [cytosol] Closed in the default model.

3657. Transport of Vitamin K into Lymph (MAR07659)
   phylloquinone [cytosol] -> phylloquinone [extracellular]
   Evidence: PMID 18841274 Closed in the default model.

3658. MAR08929
   D-proline [extracellular] + H+ [extracellular] -> D-proline [cytosol] + H+ [cytosol]
   Genes: SLC36A1 Closed in the default model.

3659. D-Proline Transport, Extracellular (MAR08988)
   D-proline [cytosol] -> D-proline [extracellular] Closed in the default model.

3660. MAR08932
   HCO3- [cytosol] + prostaglandin D2 [extracellular] -> HCO3- [extracellular] + prostaglandin D2 [cytosol]
   Genes: SLCO2A1 Closed in the default model.

3661. MAR09178
   etiocholanolone [cytosol] <-> etiocholanolone [extracellular]

3662. MAR09180
   D-ornithine [cytosol] <-> D-ornithine [extracellular]

3663. MAR09195
   creatinine [cytosol] <-> creatinine [extracellular]
   Genes: SLC22A2

3664. MAR09619
   creatinine [extracellular] + H+ [extracellular] -> creatinine [cytosol] + H+ [cytosol]
   Genes: SLC47A1 or SLC47A2 Closed in the default model.

3665. MAR09649
   coproporphyrin I [cytosol] <-> coproporphyrin I [extracellular]

3666. Transport by OATP1B Carriers into Extracellular Space (MAR11797)
   coproporphyrin I [extracellular] + HCO3- [cytosol] -> coproporphyrin I [cytosol] + HCO3- [extracellular]
   Genes: SLCO1B3 or SLCO1B1
   Evidence: PMID 26383540 Closed in the default model.

3667. Transport by Atb Binding Cassette Transporter ABCc2 into Extracellular Space (MAR11776), EC 3.6.3.44
   ATP [cytosol] + coproporphyrin I [cytosol] + H2O [cytosol] -> ADP [cytosol] + coproporphyrin I [extracellular] + H+ [cytosol] + Pi [cytosol]
   Genes: ABCC2
   Evidence: PMID 19656454

3668. MAR09650
   coproporphyrin III [cytosol] <-> coproporphyrin III [extracellular]

3669. Transport by OATP1B Carriers into Extracellular Space (MAR11798), EC 3.6.3.44
   coproporphyrin III [extracellular] + HCO3- [cytosol] -> coproporphyrin III [cytosol] + HCO3- [extracellular]
   Genes: SLCO1B3 or SLCO1B1 or SLCO2B1
   Evidence: PMID 26383540 Closed in the default model.

3670. Transport by Atb Binding Cassette Transporter ABCc2 into Extracellular Space (MAR11799)
   ATP [cytosol] + coproporphyrin III [cytosol] + H2O [cytosol] -> ADP [cytosol] + coproporphyrin III [extracellular] + H+ [cytosol] + Pi [cytosol]
   Genes: ABCC2 or ABCB6
   Evidence: PMID 19656454, 25573285 Closed in the default model.

3671. MAR02116
   vitamin D3 [cytosol] + H+ [inner mitochondria] -> H+ [mitochondria] + vitamin D3 [mitochondria]
   Genes: FOSL1 Closed in the default model.

3672. Vitamin D3 Transport from Mitochondria (MAR01822)
   vitamin D3 [mitochondria] -> vitamin D3 [cytosol] Closed in the default model.

3673. Vitamin D3 Transport in Mitochondria (MAR01823)
   vitamin D3 [cytosol] -> vitamin D3 [mitochondria] Closed in the default model.

3674. MAR02127
   calcitriol [cytosol] <-> calcitriol [mitochondria]

3675. MAR02141, EC 1.14.13.126
   calcitriol + H+ + NADPH + O2 -> calcitetrol + H2O + NADP+  (mitochondria)
   Genes: CYP24A1

3676. MAR04743
   5-aminolevulinate [cytosol] <-> 5-aminolevulinate [mitochondria]

3677. MAR06332
   ATP [mitochondria] + dADP [cytosol] -> ATP [cytosol] + dADP [mitochondria]
   Genes: SLC25A19
   Evidence: PMID 14598172

3678. MAR07804
   dADP [mitochondria] + dCDP [cytosol] <-> dADP [cytosol] + dCDP [mitochondria]
   Genes: SLC25A19

3679. MAR06335
   ADP [mitochondria] + dADP [cytosol] -> ADP [cytosol] + dADP [mitochondria]
   Genes: SLC25A19
   Evidence: PMID 14598172

3680. MAR07806
   dADP [mitochondria] + dGDP [cytosol] <-> dADP [cytosol] + dGDP [mitochondria]
   Genes: SLC25A19

3681. MAR07812
   dADP [cytosol] + dUDP [mitochondria] <-> dADP [mitochondria] + dUDP [cytosol]
   Genes: SLC25A19

3682. MAR07820
   dADP [cytosol] + dTDP [mitochondria] <-> dADP [mitochondria] + dTDP [cytosol]
   Genes: SLC25A19

3683. MAR07831
   dADP [mitochondria] + dUTP [cytosol] -> dADP [cytosol] + dUTP [mitochondria]
   Genes: SLC25A19

3684. MAR07838
   dADP [mitochondria] + dTTP [cytosol] -> dADP [cytosol] + dTTP [mitochondria]
   Genes: SLC25A19

3685. MAR07844
   dADP [mitochondria] + dCTP [cytosol] -> dADP [cytosol] + dCTP [mitochondria]
   Genes: SLC25A19

3686. MAR07847
   dADP [mitochondria] + dGTP [cytosol] -> dADP [cytosol] + dGTP [mitochondria]
   Genes: SLC25A19

3687. MAR07854
   dADP [mitochondria] + dATP [cytosol] -> dADP [cytosol] + dATP [mitochondria]
   Genes: SLC25A19

3688. MAR07808
   dTDP [cytosol] + dUDP [mitochondria] <-> dTDP [mitochondria] + dUDP [cytosol]
   Genes: SLC25A19

3689. MAR07818
   dGDP [cytosol] + dTDP [mitochondria] <-> dGDP [mitochondria] + dTDP [cytosol]
   Genes: SLC25A19

3690. MAR07810
   dGDP [cytosol] + dUDP [mitochondria] <-> dGDP [mitochondria] + dUDP [cytosol]
   Genes: SLC25A19

3691. MAR07824
   dCDP [mitochondria] + dGDP [cytosol] <-> dCDP [cytosol] + dGDP [mitochondria]
   Genes: SLC25A19

3692. MAR07814
   dCDP [cytosol] + dUDP [mitochondria] <-> dCDP [mitochondria] + dUDP [cytosol]
   Genes: SLC25A19

3693. MAR07822
   dCDP [cytosol] + dTDP [mitochondria] <-> dCDP [mitochondria] + dTDP [cytosol]
   Genes: SLC25A19

3694. MAR07830
   dATP [cytosol] + dCDP [mitochondria] -> dATP [mitochondria] + dCDP [cytosol]
   Genes: SLC25A19

3695. MAR07825
   ADP [mitochondria] + dCDP [cytosol] -> ADP [cytosol] + dCDP [mitochondria]
   Genes: SLC25A19

3696. MAR07832
   dCDP [mitochondria] + dUTP [cytosol] -> dCDP [cytosol] + dUTP [mitochondria]
   Genes: SLC25A19

3697. MAR07826
   ATP [mitochondria] + dCDP [cytosol] -> ATP [cytosol] + dCDP [mitochondria]
   Genes: SLC25A19

3698. MAR07840
   dCDP [mitochondria] + dTTP [cytosol] -> dCDP [cytosol] + dTTP [mitochondria]
   Genes: SLC25A19

3699. MAR07841
   dCDP [mitochondria] + dCTP [cytosol] -> dCDP [cytosol] + dCTP [mitochondria]
   Genes: SLC25A19

3700. MAR07852
   dCDP [mitochondria] + dGTP [cytosol] -> dCDP [cytosol] + dGTP [mitochondria]
   Genes: SLC25A19

3701. MAR07815
   ATP [mitochondria] + dTDP [cytosol] -> ATP [cytosol] + dTDP [mitochondria]
   Genes: SLC25A19

3702. MAR07827
   dTDP [mitochondria] + dUTP [cytosol] -> dTDP [cytosol] + dUTP [mitochondria]
   Genes: SLC25A19

3703. MAR07816
   ADP [mitochondria] + dTDP [cytosol] -> ADP [cytosol] + dTDP [mitochondria]
   Genes: SLC25A19

3704. MAR07836
   dTDP [mitochondria] + dTTP [cytosol] -> dTDP [cytosol] + dTTP [mitochondria]
   Genes: SLC25A19

3705. MAR07856
   dTDP [cytosol] -> dTDP [nucleus] Closed in the default model.

3706. MAR07848
   dATP [cytosol] + dTDP [mitochondria] -> dATP [mitochondria] + dTDP [cytosol]
   Genes: SLC25A19

3707. MAR07850
   dGTP [cytosol] + dTDP [mitochondria] -> dGTP [mitochondria] + dTDP [cytosol]
   Genes: SLC25A19

3708. MAR06334
   ATP [mitochondria] + dUDP [cytosol] -> ATP [cytosol] + dUDP [mitochondria]
   Genes: SLC25A19
   Evidence: PMID 14598172

3709. MAR07828
   dUDP [mitochondria] + dUTP [cytosol] -> dUDP [cytosol] + dUTP [mitochondria]
   Genes: SLC25A19

3710. MAR06337
   ADP [mitochondria] + dUDP [cytosol] -> ADP [cytosol] + dUDP [mitochondria]
   Genes: SLC25A19
   Evidence: PMID 14598172

3711. MAR07835
   dTTP [cytosol] + dUDP [mitochondria] -> dTTP [mitochondria] + dUDP [cytosol]
   Genes: SLC25A19

3712. MAR07858
   dUDP [cytosol] -> dUDP [nucleus] Closed in the default model.

3713. MAR07839
   dATP [cytosol] + dUDP [mitochondria] -> dATP [mitochondria] + dUDP [cytosol]
   Genes: SLC25A19

3714. MAR07842
   dCTP [cytosol] + dUDP [mitochondria] -> dCTP [mitochondria] + dUDP [cytosol]
   Genes: SLC25A19

3715. MAR07849
   dGTP [cytosol] + dUDP [mitochondria] -> dGTP [mitochondria] + dUDP [cytosol]
   Genes: SLC25A19

3716. MAR07829
   dGDP [mitochondria] + dUTP [cytosol] -> dGDP [cytosol] + dUTP [mitochondria]
   Genes: SLC25A19

3717. MAR06333
   ATP [mitochondria] + dGDP [cytosol] -> ATP [cytosol] + dGDP [mitochondria]
   Genes: SLC25A19
   Evidence: PMID 14598172

3718. MAR07837
   dGDP [mitochondria] + dTTP [cytosol] -> dGDP [cytosol] + dTTP [mitochondria]
   Genes: SLC25A19

3719. MAR06336
   ADP [mitochondria] + dGDP [cytosol] -> ADP [cytosol] + dGDP [mitochondria]
   Genes: SLC25A19
   Evidence: PMID 14598172

3720. MAR07843
   dCTP [cytosol] + dGDP [mitochondria] -> dCTP [mitochondria] + dGDP [cytosol]
   Genes: SLC25A19

3721. MAR07851
   dGDP [mitochondria] + dGTP [cytosol] -> dGDP [cytosol] + dGTP [mitochondria]
   Genes: SLC25A19

3722. MAR07853
   dATP [cytosol] + dGDP [mitochondria] -> dATP [mitochondria] + dGDP [cytosol]
   Genes: SLC25A19

3723. MAR09179
   D-ornithine [cytosol] -> D-ornithine [peroxisome] Closed in the default model.

3724. Transport of Ornithine, Peroxisomal (MAR11843)
   D-ornithine [peroxisome] + H+ [cytosol] <-> D-ornithine [cytosol] + H+ [peroxisome]
   Evidence: PMID 12807890

3725. Transport of Ornithine, Extracellular Space (MAR11844)
   D-ornithine [cytosol] + H+ [extracellular] -> D-ornithine [extracellular] + H+ [cytosol]
   Evidence: PMID 12807890 Closed in the default model.

3726. MAR05424
   N-acetylneuraminate [cytosol] <-> N-acetylneuraminate [nucleus]

3727. MAR08828
   PI pool [cytosol] <-> PI pool [nucleus]

3728. MAR08894
   GMP [cytosol] -> GMP [nucleus] Closed in the default model.

3729. MAR07196
   H+ [cytosol] + N-acetylneuraminate [cytosol] <-> H+ [lysosome] + N-acetylneuraminate [lysosome]
   Genes: SLC17A5

3730. MAR07727
   GMP [cytosol] <-> GMP [lysosome]

3731. MAR07331
   GMP [cytosol] <-> GMP [Golgi apparatus]

3732. MAR07733
   GDP-L-fucose [cytosol] + GMP [Golgi apparatus] <-> GDP-L-fucose [Golgi apparatus] + GMP [cytosol]
   Genes: SLC35C1

3733. MAR01672
   7alpha-hydroxycholest-4-en-3-one [cytosol] <-> 7alpha-hydroxycholest-4-en-3-one [endoplasmic reticulum]
   Evidence: PMID 12543708

3734. Active Transport (MAR02297)
   7alpha-hydroxycholest-4-en-3-one [endoplasmic reticulum] + ATP [endoplasmic reticulum] + H2O [endoplasmic reticulum] -> 7alpha-hydroxycholest-4-en-3-one [cytosol] + ADP [endoplasmic reticulum] + H+ [endoplasmic reticulum] + Pi [endoplasmic reticulum]
   Evidence: PMID 12543708 Closed in the default model.

3735. Transport of 7Alpha-Hydroxycholest-4-En-3-One, Active Transport (MAR11383)
   7alpha-hydroxycholest-4-en-3-one [cytosol] + ATP [cytosol] + H2O [cytosol] -> ADP [cytosol] + H+ [cytosol] + Pi [cytosol] + 7alpha-hydroxycholest-4-en-3-one [extracellular]
   Genes: ABCB11 or ABCC3 or ABCC11
   Evidence: PMID 19498215 Closed in the default model.

3736. Transport of 7Alpha-Hydroxycholest-4-En-3-One, Sodium Symport (MAR11384)
   7alpha-hydroxycholest-4-en-3-one [cytosol] + Na+ [cytosol] -> Na+ [extracellular] + 7alpha-hydroxycholest-4-en-3-one [extracellular]
   Genes: SLC10A1
   Evidence: PMID 19498215 Closed in the default model.

3737. MAR05203
   apoB100 [cytosol] -> apoB100 [endoplasmic reticulum]
   Evidence: PMID 12006608 Closed in the default model.

3738. MAR05211
   apoE [cytosol] -> apoE [endoplasmic reticulum]
   Evidence: PMID 12006608 Closed in the default model.

3739. MAR09177
   etiocholanolone [cytosol] <-> etiocholanolone [endoplasmic reticulum]

3740. Transport of 3Alpha-Hydroxy-5Beta-Androstan-17-One, Endoplasmatic Reticulum (MAR11853)
   ATP [cytosol] + etiocholanolone [endoplasmic reticulum] + H2O [cytosol] -> ADP [cytosol] + etiocholanolone [cytosol] + H+ [cytosol] + Pi [cytosol]
   Evidence: PMID 15290871 Closed in the default model.

3741. Transport of 3Alpha-Hydroxy-5Beta-Androstan-17-One, Extracellular (MAR11759)
   ATP [cytosol] + etiocholanolone [cytosol] + H2O [cytosol] -> ADP [cytosol] + etiocholanolone [extracellular] + H+ [cytosol] + Pi [cytosol]
   Genes: ABCB1
   Evidence: PMID 15290871

3742. Transport of Pristanoyl Coenzyme A, Peroxisomal (MAR01647)
   Pristanoyl Coenzyme A [peroxisome] <-> Pristanoyl Coenzyme A [cytosol]

3743. Transport of Pristanoylcoa from Cytosol to Peroxisomes. (MAR06775)
   ATP [cytosol] + H2O [cytosol] + Pristanoyl Coenzyme A [cytosol] -> ADP [cytosol] + H+ [cytosol] + Pi [cytosol] + Pristanoyl Coenzyme A [peroxisome]
   Genes: ABCD3
   Evidence: PMID 11356164 Closed in the default model.

3744. Phosphatidylserine Flippase (MAR01661)
   ATP [cytosol] + H2O [cytosol] + PS-LD pool [extracellular] -> ADP [cytosol] + H+ [cytosol] + Pi [cytosol] + PS-LD pool [cytosol]
   Genes: ATP8A1 or ATP10A
   Evidence: PMID 10198212, 10856717, 11353404

3745. Phosphatidylserine Flippase (MAR01664)
   ATP [cytosol] + H2O [cytosol] + PS-LD pool [cytosol] -> ADP [cytosol] + H+ [cytosol] + Pi [cytosol] + PS-LD pool [mitochondria]
   Genes: ATP8A1 or ATP10A
   Evidence: PMID 10198212, 10856717, 11353404

3746. Transport of Phosphatidylserine (MAR01669), EC 2.7.8.8
   PS-LD pool [extracellular] <-> PS-LD pool [cytosol]

3747. Phosphatidylserine Transport by ABCa1 (MAR09901)
   ATP [cytosol] + H2O [cytosol] + PS-LD pool [cytosol] -> ADP [cytosol] + H+ [cytosol] + Pi [cytosol] + PS-LD pool [extracellular]
   Genes: ABCA1

3748. Cholesterol Ester Transporter (MAR01827)
   cholesterol-ester pool [extracellular] -> cholesterol-ester pool [cytosol]
   Evidence: PMID 12840657 Closed in the default model.

3749. Transport of Cholesterol Ester (MAR07742)
   cholesterol-ester pool [cytosol] -> cholesterol-ester pool [extracellular]

3750. Free Diffusion (MAR02225)
   HCO3- [cytosol] -> HCO3- [mitochondria]
   Evidence: PMID 911815 Closed in the default model.

3751. Release of B12 by SIMPle Diffusion (MAR06873)
   cobamide-coenzyme [cytosol] -> cobamide-coenzyme [extracellular]

3752. Transport of Adenosylcobalamin into the Intestine (MAR06884)
   cobamide-coenzyme [extracellular] -> cobamide-coenzyme [cytosol]
   Genes: CUBN and CBLIF and AMN
   Evidence: PMID 19832808

3753. Transport of Glycylproline by the Apical Pept1 Amino Acid Transporters (MAR06913)
   H+ [extracellular] + Glycylproline [extracellular] -> H+ [cytosol] + Glycylproline [cytosol]
   Genes: SLC15A1
   Evidence: PMID 7858848, 14965252, 14977407, 10330047

3754. Transport of Glycylproline (MAR10486)
   Glycylproline [cytosol] <-> Glycylproline [extracellular]
   Evidence: PMID 24870542

3755. Transport of Leucylleucine by the Apical Pept1 Amino Acid Transporters (MAR07150)
   H+ [extracellular] + Leucylleucine [extracellular] -> H+ [cytosol] + Leucylleucine [cytosol]
   Genes: SLC15A1
   Evidence: PMID 7858848, 14965252, 14977407, 10330047

3756. Transport of Leucylleucine, Reversible (MAR10485)
   Leucylleucine [cytosol] <-> Leucylleucine [extracellular]
   Evidence: PMID 24870542

3757. Transport of Prolylglycine by the Apical Pept1 Amino Acid Transporters (MAR07192)
   H+ [extracellular] + L-Prolinylglycine [extracellular] -> H+ [cytosol] + L-Prolinylglycine [cytosol]
   Genes: SLC15A1
   Evidence: PMID 7858848, 14965252, 14977407, 10330047

3758. Transport of Prolylglycine (MAR10487)
   L-Prolinylglycine [cytosol] <-> L-Prolinylglycine [extracellular]
   Evidence: PMID 24870542

3759. Vitamin Transport by ABCa4 (MAR09903)
   ATP [cytosol] + H2O [cytosol] + retinal [extracellular] -> ADP [cytosol] + H+ [cytosol] + Pi [cytosol] + retinal [cytosol]
   Genes: ABCA4 Closed in the default model.

3760. Transport of Retinal (MAR10483)
   retinal [cytosol] <-> retinal [extracellular]
   Evidence: PMID 24870542

3761. Transport of O-Propanoylcarnitine (MAR09913)
   Na+ [cytosol] + O-propanoylcarnitine [cytosol] -> Na+ [extracellular] + O-propanoylcarnitine [extracellular]
   Genes: SLC22A5

3762. Transport of O-Propanoylcarnitine (MAR11275)
   O-propanoylcarnitine [extracellular] -> O-propanoylcarnitine [cytosol] Closed in the default model.

3763. Transport of O-Propanoylcarnitine, Sodium Symport (MAR10367)
   O-propanoylcarnitine [cytosol] -> O-propanoylcarnitine [extracellular] Closed in the default model.

3764. Transport of 6Z,9Z-Octadecadienoylcarnitine (MAR09914)
   (6Z,9Z)-octadecadienoylcarnitine [cytosol] + Na+ [cytosol] -> Na+ [extracellular] + (6Z,9Z)-octadecadienoylcarnitine [extracellular]
   Genes: SLC22A5

3765. Transport of 6Z,9Z-Octadecadienoylcarnitine (MAR11272)
   (6Z,9Z)-octadecadienoylcarnitine [extracellular] -> (6Z,9Z)-octadecadienoylcarnitine [cytosol] Closed in the default model.

3766. Transport of L-Oleoylcarnitine (MAR09915)
   Na+ [cytosol] + octadecenoylcarnitine(5) [cytosol] -> Na+ [extracellular] + octadecenoylcarnitine(5) [extracellular]
   Genes: SLC22A5

3767. Transport of L-Oleoylcarnitine (MAR11274)
   octadecenoylcarnitine(5) [extracellular] -> octadecenoylcarnitine(5) [cytosol] Closed in the default model.

3768. Transport of O-Octadecanoyl-R-Carnitine (MAR09916)
   Na+ [cytosol] + stearoylcarnitine [cytosol] -> Na+ [extracellular] + stearoylcarnitine [extracellular]
   Genes: SLC22A5

3769. Transport of O-Octadecanoyl-R-Carnitine (MAR11277)
   stearoylcarnitine [extracellular] <-> stearoylcarnitine [cytosol]

3770. Transport of Palmitoleoyl-Carnitine (MAR09918)
   Na+ [cytosol] + palmitoleoyl-carnitine [cytosol] -> Na+ [extracellular] + palmitoleoyl-carnitine [extracellular]
   Genes: SLC22A5

3771. Transport of Palmitoleoyl-Carnitine (MAR11270)
   palmitoleoyl-carnitine [extracellular] -> palmitoleoyl-carnitine [cytosol] Closed in the default model.

3772. Transport of Elaidic Carnitine, Sodium Symport (MAR09957), EC 3.1.1.4
   (9E)-octadecenoylcarnitine [cytosol] + Na+ [cytosol] -> Na+ [extracellular] + (9E)-octadecenoylcarnitine [extracellular] Closed in the default model.

3773. Transport of Elaidic Carnitine (MAR11269)
   (9E)-octadecenoylcarnitine [extracellular] -> (9E)-octadecenoylcarnitine [cytosol] Closed in the default model.

3774. Transport of Elaidic Carnitine by Diffusion (MAR10178)
   (9E)-octadecenoylcarnitine [cytosol] -> (9E)-octadecenoylcarnitine [extracellular] Closed in the default model.

3775. Transport of Tetradecanoyl Carnitine, Sodium Symport (MAR09961), EC 3.1.1.4
   Na+ [cytosol] + tetradecenoylcarnitine(5) [cytosol] <-> Na+ [extracellular] + tetradecenoylcarnitine(5) [extracellular]

3776. Transport of Tetradecanoyl Carnitine (MAR11280)
   tetradecenoylcarnitine(5) [extracellular] -> tetradecenoylcarnitine(5) [cytosol] Closed in the default model.

3777. Transport of 12-Hydroperoxyeicosa-5, 8, 10, 14-Tetraenoate, by FATP (MAR09962), EC 3.1.1.4
   12(S)-HPETE [cytosol] + ATP [cytosol] + H2O [cytosol] -> 12(S)-HPETE [extracellular] + ADP [cytosol] + H+ [cytosol] + Pi [cytosol]
   Evidence: PMID 9831619, 5555776, 23104810 Closed in the default model.

3778. Transport of 12-Hydroperoxyeicosa-5, 8, 10, 14-Tetraenoate, by Diffusion (MAR11569)
   12(S)-HPETE [extracellular] -> 12(S)-HPETE [cytosol]
   Evidence: PMID 17494091, 17164132, 8593700

3779. Transport of 15(S)-HPETE, Active Transport (MAR09963), EC 3.1.1.4
   15(S)-HPETE [cytosol] + ATP [cytosol] + H2O [cytosol] -> ADP [cytosol] + H+ [cytosol] + Pi [cytosol] + 15(S)-HPETE [extracellular]
   Evidence: PMID 23104810 Closed in the default model.

3780. Transport of 15(S)-HPETE, Diffusion (MAR11570)
   15(S)-HPETE [extracellular] -> 15(S)-HPETE [cytosol]
   Evidence: PMID 17494091, 17164132, 8593700

3781. Transport of 5-Amino-4-Oxopentanoate, Proton Symport (MAR09985), EC 3.1.1.4
   5-aminolevulinate [cytosol] + 2 H+ [cytosol] -> 2 H+ [extracellular] + 5-aminolevulinate [extracellular]
   Evidence: PMID 11752223 Closed in the default model.

3782. 5-Aminolevulinate Transport in via Proton Symport (MAR11307)
   H+ [extracellular] + 5-aminolevulinate [extracellular] -> 5-aminolevulinate [cytosol] + H+ [cytosol]
   Evidence: PMID 21749716

3783. Transport of 11, 12-EET, FATP (MAR10146)
   11,12-EET [cytosol] + ATP [cytosol] + H2O [cytosol] -> ADP [cytosol] + H+ [cytosol] + Pi [cytosol] + 11,12-EET [extracellular]
   Evidence: PMID 23104810 Closed in the default model.

3784. Transport of 11, 12-EET, Diffusion (MAR11574)
   11,12-EET [extracellular] -> 11,12-EET [cytosol]
   Evidence: PMID 17494091, 17164132, 8593700

3785. Transport of 14, 15-EET, Active Transport (MAR10147)
   14,15-EET [cytosol] + ATP [cytosol] + H2O [cytosol] -> ADP [cytosol] + H+ [cytosol] + Pi [cytosol] + 14,15-EET [extracellular]
   Evidence: PMID 9831619, 5555776, 23104810 Closed in the default model.

3786. Transport of 14, 15-EET, Diffusion (MAR11575)
   14,15-EET [extracellular] -> 14,15-EET [cytosol]
   Evidence: PMID 17494091, 17164132, 8593700

3787. Transport of 12S-HHT, FATP (MAR10154)
   12(S)-HHT [cytosol] + ATP [cytosol] + H2O [cytosol] -> ADP [cytosol] + H+ [cytosol] + Pi [cytosol] + 12(S)-HHT [extracellular]
   Evidence: PMID 24653705, 9831619, 5555776, 23104810

3788. Transport of 12S-HHT by Diffusion (MAR11576)
   12(S)-HHT [extracellular] -> 12(S)-HHT [cytosol]
   Evidence: PMID 17494091, 17164132, 8593700 Closed in the default model.

3789. Transport of 15-Hydroxy- (8Z, 11Z, 13E)-Eicosatrienoate, Active Transport (MAR10165)
   15(S)-HETrE [cytosol] + ATP [cytosol] + H2O [cytosol] -> ADP [cytosol] + H+ [cytosol] + Pi [cytosol] + 15(S)-HETrE [extracellular]
   Evidence: PMID 24653705, 9831619, 5555776, 23104810

3790. Transport of 15-Hydroxy- (8Z, 11Z, 13E)-Eicosatrienoate, Active (MAR11578)
   ATP [cytosol] + H2O [cytosol] + 15(S)-HETrE [extracellular] -> 15(S)-HETrE [cytosol] + ADP [cytosol] + H+ [cytosol] + Pi [cytosol]
   Genes: SLC27A5 or SLC27A6 or SLC27A1 or SLC27A2 or SLC27A3 or SLC27A4
   Evidence: PMID 16868315, 17901542, 16357361, 17495600 Closed in the default model.

3791. Transport of 15(S)-HEPE, Active Transport (MAR10171)
   15(S)-HEPE [cytosol] + ATP [cytosol] + H2O [cytosol] -> ADP [cytosol] + H+ [cytosol] + Pi [cytosol] + 15(S)-HEPE [extracellular]
   Evidence: PMID 24653705, 9831619, 5555776, 23104810 Closed in the default model.

3792. Transport of 15(S)-HEPE, Diffusion (MAR11579)
   15(S)-HEPE [extracellular] -> 15(S)-HEPE [cytosol]
   Evidence: PMID 17494091, 17164132, 8593700

3793. Transport of 14, 15-DIHETE, Active Transport (MAR10173)
   14,15-DiHETE [cytosol] + ATP [cytosol] + H2O [cytosol] -> ADP [cytosol] + H+ [cytosol] + Pi [cytosol] + 14,15-DiHETE [extracellular]
   Evidence: PMID 24653705, 9831619, 5555776, 23104810 Closed in the default model.

3794. Transport of 14, 15-DIHETE, Diffusion (MAR11580)
   14,15-DiHETE [extracellular] -> 14,15-DiHETE [cytosol]
   Evidence: PMID 17494091, 17164132, 8593700

3795. Malonate Transport, Antiport with Chloride (MAR10361)
   chloride [extracellular] + malonate [cytosol] -> chloride [cytosol] + malonate [extracellular]
   Evidence: PMID 3627105 Closed in the default model.

3796. Secretion of P-Cresol Sulfate (MAR10466)
   P-Cresol Sulfate [cytosol] -> P-Cresol Sulfate [extracellular]
   Evidence: PMID 21343587

3797. Uptake of P-Cresol Sulfate (MAR10467)
   P-Cresol Sulfate [extracellular] -> P-Cresol Sulfate [cytosol]
   Evidence: PMID 21343587 Closed in the default model.

3798. 3-Hydroxycinnamic Acid Uptake (MAR10468)
   3-Hydroxycinnamic Acid [extracellular] -> 3-Hydroxycinnamic Acid [cytosol]
   Evidence: PMID 12904817 Closed in the default model.

3799. 3-Hydroxycinanmic Acid Secretion (MAR10469)
   3-Hydroxycinnamic Acid [cytosol] -> 3-Hydroxycinnamic Acid [extracellular]
   Evidence: PMID 12904817 Closed in the default model.